glycogen biosynthesis I (from ADP-D-Glucose) in an organism or community that the file does not name
Subsystem of Generated from BioCyc Pathway/Genome Database (eriwitt/SBMLComp), a genome-scale metabolic model of an organism or community that the file does not name. It holds 6 reactions and 3 genes.
The model file names no subsystems; reactions are grouped by the subsystem or pathway that their identifiers have in BiGG, VMH, KEGG or MetaCyc, so a group may be only a fragment of its pathway.

- H+ + alpha-D-glucopyranose 1-phosphate + ATP → ADP-alpha-D-glucose + diphosphate in the CCO-CYTOSOL. ATP:alpha-D-glucose-1-phosphate adenyltransferase (EC 2.7.7.27), encoded by SFUM_RS17995.
- alpha-D-glucopyranose 1-phosphate ⇌ beta-D-glucose 6-phosphate in the CCO-CYTOSOL. PHOSPHOGLUCMUT-RXN-GLC-1-P//GLC-6-P.17. (EC 5.4.2.2), encoded by (SFUM_RS03875) or (SFUM_RS02470).
- alpha-D-glucopyranose 1-phosphate ⇌ D-glucopyranose 6-phosphate in the CCO-CYTOSOL. alpha-D-Glucose 1-phosphate 1,6-phosphomutase (EC 5.4.2.2), encoded by (SFUM_RS03875) or (SFUM_RS02470).
- alpha-glucose 1,6-bisphosphate + a phosphoglucomutase → D-glucopyranose 6-phosphate + a phosphorylated phosphoglucomutase in the CCO-CYTOSOL. RXN-16998, encoded by (SFUM_RS02470) or (SFUM_RS03875).
- a phosphorylated phosphoglucomutase + alpha-D-glucopyranose 1-phosphate → alpha-glucose 1,6-bisphosphate + a phosphoglucomutase in the CCO-CYTOSOL. RXN-16997, encoded by (SFUM_RS02470) or (SFUM_RS03875).
- alpha-glucose 1,6-bisphosphate + a phosphoglucomutase → beta-D-glucose 6-phosphate + a phosphorylated phosphoglucomutase in the CCO-CYTOSOL. RXN-16998-ALPHA-GLUCOSE-16-BISPHOSPHATE/Phosphoglucomutase//GLC-6-P/Phosphorylated-phosphoglucomutase.92., encoded by (SFUM_RS02470) or (SFUM_RS03875).